Fatty acid elongation in Leptospira santarosai serovar Shermani str. LT 821
Subsystem of KBase model GCF_000313175.2, a genome-scale metabolic model of Leptospira santarosai serovar Shermani str. LT 821. It holds 17 reactions and 12 genes.
The model file names no subsystems; reactions are grouped by the subsystem or pathway that their identifiers have in BiGG, VMH, KEGG or MetaCyc, so a group may be only a fragment of its pathway.

- NAD + (S)-3-Hydroxyhexadecanoyl-CoA <=> NADH + H+ + 3-Oxopalmitoyl-CoA in the cytosol. (S)-3-Hydroxyhexadecanoyl-CoA:NAD+ oxidoreductase (EC 1.1.1.211, 1.1.1.35), encoded by LSS_RS00655.
- Acetyl-CoA + Myristoyl-CoA <=> CoA + 3-Oxopalmitoyl-CoA in the cytosol. myristoyl-CoA:acetylCoA C-myristoyltransferase (EC 2.3.1.155, 2.3.1.16), encoded by LSS_RS01195 and LSS_RS13595 and LSS_RS00660.
- Acetyl-CoA + Hexanoyl-CoA <=> CoA + 3-Oxooctanoyl-CoA in the cytosol. Hexanoyl-CoA:acetyl-CoA C-acyltransferase (EC 2.3.1.16), encoded by LSS_RS01195 and LSS_RS13595 and LSS_RS00660.
- NAD + (S)-Hydroxyoctanoyl-CoA <=> NADH + H+ + 3-Oxooctanoyl-CoA in the cytosol. (S)-Hydroxyoctanoyl-CoA:NAD+ oxidoreductase (EC 1.1.1.211, 1.1.1.35), encoded by LSS_RS00655.
- (S)-Hydroxydecanoyl-CoA <=> H2O + (2E)-Decenoyl-CoA in the cytosol. (S)-Hydroxydecanoyl-CoA hydro-lyase (EC 4.2.1.17, 4.2.1.74), encoded by LSS_RS02715 and LSS_RS15920 and LSS_RS05060 and LSS_RS05785 and LSS_RS16125 and LSS_RS00330 and LSS_RS08850.
- (S)-3-Hydroxydodecanoyl-CoA <=> H2O + (2E)-Dodecenoyl-CoA in the cytosol. (S)-3-Hydroxydodecanoyl-CoA hydro-lyase (EC 4.2.1.17, 4.2.1.74), encoded by LSS_RS02715 and LSS_RS15920 and LSS_RS05060 and LSS_RS05785 and LSS_RS16125 and LSS_RS00330 and LSS_RS08850.
- NAD + (S)-3-Hydroxytetradecanoyl-CoA <=> NADH + H+ + 3-Oxotetradecanoyl-CoA in the cytosol. (S)-3-Hydroxytetradecanoyl-CoA:NAD+ oxidoreductase (EC 1.1.1.211, 1.1.1.35), encoded by LSS_RS00655.
- Acetyl-CoA + Lauroyl-CoA <=> CoA + 3-Oxotetradecanoyl-CoA in the cytosol. Lauroyl-CoA:acetyl-CoA C-acyltransferase (EC 2.3.1.16), encoded by LSS_RS01195 and LSS_RS13595 and LSS_RS00660.
- (S)-3-Hydroxyhexadecanoyl-CoA <=> H2O + (2E)-Hexadecenoyl-CoA in the cytosol. (S)-3-Hydroxyhexadecanoyl-CoA hydro-lyase (EC 4.2.1.17, 4.2.1.74), encoded by LSS_RS02715 and LSS_RS15920 and LSS_RS05060 and LSS_RS05785 and LSS_RS16125 and LSS_RS00330 and LSS_RS08850.
- NAD + (S)-Hydroxydecanoyl-CoA <=> NADH + H+ + 3-Oxodecanoyl-CoA in the cytosol. (S)-Hydroxydecanoyl-CoA:NAD+ oxidoreductase (EC 1.1.1.211, 1.1.1.35), encoded by LSS_RS00655.
- Acetyl-CoA + Octanoyl-CoA <=> CoA + 3-Oxodecanoyl-CoA in the cytosol. Octanoyl-CoA:acetyl-CoA C-acyltransferase (EC 2.3.1.16), encoded by LSS_RS01195 and LSS_RS13595 and LSS_RS00660.
- (S)-Hydroxyoctanoyl-CoA <=> H2O + (2E)-Octenoyl-CoA in the cytosol. (S)-Hydroxyoctanoyl-CoA hydro-lyase (EC 4.2.1.17, 4.2.1.74), encoded by LSS_RS02715 and LSS_RS15920 and LSS_RS05060 and LSS_RS05785 and LSS_RS16125 and LSS_RS00330 and LSS_RS08850.
- Acetyl-CoA + Decanoyl-CoA <=> CoA + 3-Oxododecanoyl-CoA in the cytosol. Decanoyl-CoA:acetyl-CoA C-acyltransferase (EC 2.3.1.16), encoded by LSS_RS01195 and LSS_RS13595 and LSS_RS00660.
- NAD + (S)-3-Hydroxydodecanoyl-CoA <=> NADH + H+ + 3-Oxododecanoyl-CoA in the cytosol. (S)-3-Hydroxydodecanoyl-CoA:NAD+ oxidoreductase (EC 1.1.1.211, 1.1.1.35), encoded by LSS_RS00655.
- NAD + (S)-Hydroxyhexanoyl-CoA <=> NADH + H+ + 3-Oxohexanoyl-CoA in the cytosol. (S)-Hydroxyhexanoyl-CoA:NAD+ oxidoreductase (EC 1.1.1.211, 1.1.1.35), encoded by LSS_RS00655.
- Acetyl-CoA + Butyryl-CoA <=> CoA + 3-Oxohexanoyl-CoA in the cytosol. butanoyl-CoA:acetyl-CoA C-butanoyltransferase (EC 2.3.1.16, 2.3.1.9), encoded by (LSS_RS01195 and LSS_RS13595 and LSS_RS00660) or (LSS_RS01195 and LSS_RS13595 and LSS_RS14235).
- (S)-3-Hydroxytetradecanoyl-CoA <=> H2O + (2E)-Tetradecenoyl-CoA in the cytosol. (S)-3-Hydroxytetradecanoyl-CoA hydro-lyase (EC 4.2.1.17, 4.2.1.74), encoded by LSS_RS02715 and LSS_RS15920 and LSS_RS05060 and LSS_RS05785 and LSS_RS16125 and LSS_RS00330 and LSS_RS08850.

Genes: LSS_RS00655, LSS_RS01195, LSS_RS13595, LSS_RS00660, LSS_RS02715, LSS_RS15920, LSS_RS05060, LSS_RS05785, LSS_RS16125, LSS_RS00330, LSS_RS08850, LSS_RS14235